Phospholipid Biosynthesis (SMP0464914)

Organism: Escherichia coli IAI39
Category: Metabolite Pathway / Metabolic
Propagated by homology from SMP0001017

Summary:
Phospholipids are membrane components in E. coli. The major phospholipids of E. coli are phosphatidylethanolamine, phosphatidylglycerol, and cardiolipin. All phospholipids contain sn-glycerol-3-phosphate esterified with fatty acids at the sn-1 and sn-2 positions. The reaction starts from a glycerone phosphate (dihydroxyacetone phosphate) produced in glycolysis. The glycerone phosphate is transformed into an sn-glycerol 3-phosphate (glycerol 3 phosphate) by NADPH-driven glycerol-3-phosphate dehydrogenase. sn-Glycerol 3-phosphate is transformed to a 1-acyl-sn-glycerol 3-phosphate (lysophosphatidic acid). This can be achieved by an sn-glycerol-3-phosphate acyltransferase that interacts either with a long-chain acyl-CoA or with an acyl-[acp]. The 1-acyl-sn-glycerol 3-phosphate is transformed into a 1,2-diacyl-sn-glycerol 3-phosphate (phosphatidic acid) through a 1-acylglycerol-3-phosphate O-acyltransferase. This compound is then converted into a CPD-diacylglycerol through a CTP phosphatidate cytididyltransferase. CPD-diacylglycerol can be transformed either into an L-1-phosphatidylserine or an L-1-phosphatidylglycerol-phosphate through a phosphatidylserine synthase or a phosphatidylglycerophosphate synthase, respectively. The L-1-phosphatidylserine transforms into L-1-phosphatidylethanolamine through a phosphatidylserine decarboxylase. On the other hand, L-1-phosphatidylglycerol-phosphate gets transformed into an L-1-phosphatidyl-glycerol through a phosphatidylglycerophosphatase. These 2 products combine to produce a cardiolipin and an ethanolamine. The L-1 phosphatidyl-glycerol can also interact with cardiolipin synthase resulting in a glycerol and a cardiolipin.

References:
PMID 8041620, PMID 9278503, PMID 16738553, PMID 10074094, PMID 6251087, PMID 6997313, PMID 1557036, PMID 2995358, PMID 2002065, PMID 9205837, PMID 3042771, PMID 7610040, PMID 2846511, PMID 8940025, PMID 9097039